A KEGG organism pathway
Organism: Micromonospora sagamiensis (Prokaryotes > Bacteria > Actinomycetota > Micromonospora)
Genes are placed on KEGG's reference pathway by orthology. The organism may not use every step.

## Reaction sequence 1
(1) IMP => Xanthosine 5'-phosphate. IMP + NAD+ + H2O <=> Xanthosine 5'-phosphate + NADH + H+ (R01130, EC 1.1.1.205). Catalysed by IMP dehydrogenase: guaB (GCM10017556_16750), guaB (GCM10017556_16760).
(2) Xanthosine 5'-phosphate => GMP. ATP + Xanthosine 5'-phosphate + Ammonia <=> AMP + Diphosphate + GMP (R01230, EC 6.3.5.2). Catalysed by GMP synthase (glutamine-hydrolysing): guaA (GCM10017556_16720). Alternatively: ATP + Xanthosine 5'-phosphate + L-Glutamine + H2O <=> AMP + Diphosphate + GMP + L-Glutamate (R01231, EC 6.3.5.2). Catalysed by GMP synthase (glutamine-hydrolysing): guaA.
(3) GMP <=> GDP. ATP + GMP <=> ADP + GDP (R00332, EC 2.7.4.8). Catalysed by guanylate kinase: GCM10017556_46940.
(4) GDP <=> GTP. ATP + GDP <=> ADP + GTP (R00330, EC 2.7.4.6). Catalysed by nucleoside-diphosphate kinase: ndk (GCM10017556_11610).

## Reaction sequence 2
(1) UMP <=> UDP. ATP + UMP <=> ADP + UDP (R00158, EC 2.7.4.22). Catalysed by uridylate kinase: pyrH (GCM10017556_39850).
(2) UDP <=> UTP. ATP + UDP <=> ADP + UTP (R00156, EC 2.7.4.6). Catalysed by nucleoside-diphosphate kinase: ndk.
(3) UTP => CTP. ATP + UTP + Ammonia <=> ADP + Orthophosphate + CTP (R00571, EC 6.3.4.2). Catalysed by CTP synthase: pyrG (GCM10017556_47620). Alternatively: ATP + UTP + L-Glutamine + H2O <=> ADP + Orthophosphate + CTP + L-Glutamate (R00573, EC 6.3.4.2). Catalysed by CTP synthase: pyrG.
(4) CTP <=> CDP. ATP + CDP <=> ADP + CTP (R00570, EC 2.7.4.6). Catalysed by nucleoside-diphosphate kinase: ndk.

## Reaction sequence 3
(1) IMP => N6-(1,2-Dicarboxyethyl)-AMP. GTP + IMP + L-Aspartate <=> GDP + Orthophosphate + N6-(1,2-Dicarboxyethyl)-AMP (R01135, EC 6.3.4.4). Catalysed by adenylosuccinate synthase: purA (GCM10017556_27590), purA (GCM10017556_27660).
(2) N6-(1,2-Dicarboxyethyl)-AMP => AMP. N6-(1,2-Dicarboxyethyl)-AMP <=> Fumarate + AMP (R01083, EC 4.3.2.2). Catalysed by adenylosuccinate lyase: GCM10017556_27870.
(3) AMP <=> ADP. ATP + AMP <=> 2 ADP (R00127, EC 2.7.4.3). Catalysed by adenylate kinase: adk (GCM10017556_17530).
(4) ADP <=> ATP. ATP + NDP <=> ADP + Nucleoside triphosphate (R00331, EC 2.7.4.6). Catalysed by nucleoside-diphosphate kinase: ndk.

## Reaction sequence 4
(1) ADP => dADP. dADP + Thioredoxin disulfide + H2O <=> Thioredoxin + ADP (R02017, EC 1.17.4.1). Catalysed by ribonucleoside-diphosphate reductase alpha chain: GCM10017556_41160.
(2) dADP <=> dATP. ATP + dADP <=> ADP + dATP (R01137, EC 2.7.4.6). Catalysed by nucleoside-diphosphate kinase: ndk.
(3) New starting compound: GDP => dGDP. dGDP + Thioredoxin disulfide + H2O <=> GDP + Thioredoxin (R02019, EC 1.17.4.1). Catalysed by ribonucleoside-diphosphate reductase alpha chain: GCM10017556_41160.
(4) dGDP <=> dGTP. ATP + dGDP <=> ADP + dGTP (R01857, EC 2.7.4.6). Catalysed by nucleoside-diphosphate kinase: ndk.
(5) New starting compound: CDP => dCDP. dCDP + Thioredoxin disulfide + H2O <=> Thioredoxin + CDP (R02024, EC 1.17.4.1). Catalysed by ribonucleoside-diphosphate reductase alpha chain: GCM10017556_41160.
(6) dCDP <=> dCTP. ATP + dCDP <=> ADP + dCTP (R02326, EC 2.7.4.6). Catalysed by nucleoside-diphosphate kinase: ndk.
(7) New starting compound: UDP <=> dUDP. dUDP + Thioredoxin disulfide + H2O <=> Thioredoxin + UDP (R02018, EC 1.17.4.1). Catalysed by ribonucleoside-diphosphate reductase alpha chain: GCM10017556_41160.
(8) dUDP <=> dUTP. ATP + dUDP <=> ADP + dUTP (R02331, EC 2.7.4.6). Catalysed by nucleoside-diphosphate kinase: ndk.

## Reaction sequence 5
(1) UDP <=> dUDP. Reaction R02018 (GCM10017556_41160), as in step 7 of reaction sequence 4.
(2) dUDP <=> dUTP. Reaction R02331 (ndk), as in step 8 of reaction sequence 4.
(3) dUTP => dUMP. dUTP + H2O <=> dUMP + Diphosphate (R02100, EC 3.6.1.23). Catalysed by dUTP diphosphatase: dut (GCM10017556_41450).
(4) dUMP => dTMP. 5,10-Methylenetetrahydrofolate + dUMP + NADPH + H+ <=> Tetrahydrofolate + dTMP + NADP+ (R06613, EC 2.1.1.148). Catalysed by thymidylate synthase (FAD): thyX (GCM10017556_40540).
(5) dTMP => dTDP. ATP + dTMP <=> ADP + dTDP (R02094, EC 2.7.4.9). Catalysed by dTMP kinase: GCM10017556_13050, GCM10017556_23780, tmk (GCM10017556_30220).
(6) dTDP <=> dTTP. ATP + dTDP <=> ADP + dTTP (R02093, EC 2.7.4.6). Catalysed by nucleoside-diphosphate kinase: ndk.

## Reaction sequence 6 (genes listed for only part of it)
(1) AMP => IMP. Reaction R00181. No gene is listed for this step.
(2) IMP => Inosine. IMP + H2O <=> Inosine + Orthophosphate (R01126, EC 3.1.3.5). Catalysed by 5'-nucleotidase: GCM10017556_22010; 5'-nucleotidase: GCM10017556_04630; 5'/3'-nucleotidase: surE (GCM10017556_09570).
(3) From the substrate of step 1: AMP => Adenosine. AMP + H2O <=> Adenosine + Orthophosphate (R00183, EC 3.1.3.5). Catalysed by 5'-nucleotidase: GCM10017556_22010; 5'-nucleotidase: GCM10017556_04630; 5'/3'-nucleotidase: surE.
(4) Adenosine => Inosine. Adenosine + H2O <=> Inosine + Ammonia (R01560, EC 3.5.4.4). Catalysed by adenosine deaminase: add1 (GCM10017556_33280).
(5) Inosine <=> Hypoxanthine. Inosine + Orthophosphate <=> Hypoxanthine + alpha-D-Ribose 1-phosphate (R01863, EC 2.4.2.1). Catalysed by purine-nucleoside phosphorylase: deoD (GCM10017556_22380).
(6) Hypoxanthine => Xanthine. Reaction R01768 or R01769. No gene is listed for this step.
(7) Xanthine => Urate. Reaction R02103 or R02107. No gene is listed for this step.

## Reaction sequence 7 (genes listed for only part of it)
(1) GMP => Guanosine. GMP + H2O <=> Guanosine + Orthophosphate (R01227, EC 3.1.3.5). Catalysed by 5'-nucleotidase: GCM10017556_22010; 5'-nucleotidase: GCM10017556_04630; 5'/3'-nucleotidase: surE.
(2) Guanosine <=> Guanine. Guanosine + Orthophosphate <=> Guanine + alpha-D-Ribose 1-phosphate (R02147, EC 2.4.2.1). Catalysed by purine-nucleoside phosphorylase: deoD.
(3) Guanine => Xanthine. Reaction R01676. No gene is listed for this step.
(4) Xanthine => Urate. Reaction R02103 or R02107. No gene is listed for this step.

## Further reactions
Adenine <=> AMP. AMP + Diphosphate <=> Adenine + 5-Phospho-alpha-D-ribose 1-diphosphate (R00190, EC 2.4.2.7). Catalysed by adenine phosphoribosyltransferase: apt (GCM10017556_26880), apt (GCM10017556_46330).
Hypoxanthine => IMP. IMP + Diphosphate <=> Hypoxanthine + 5-Phospho-alpha-D-ribose 1-diphosphate (R01132, EC 2.4.2.8). Catalysed by hypoxanthine phosphoribosyltransferase: hpt (GCM10017556_21370).
GMP => IMP. IMP + Ammonia + NADP+ <=> GMP + NADPH + H+ (R01134, EC 1.7.1.7). Catalysed by GMP reductase: GCM10017556_33700.
dGTP => Deoxyguanosine. dGTP + H2O <=> Deoxyguanosine + Triphosphate (R01856, EC 3.1.5.1). Catalysed by dGTPase: dgt (GCM10017556_10630), dgt (GCM10017556_44160).
dGMP => Deoxyguanosine. dGMP + H2O <=> Deoxyguanosine + Orthophosphate (R01968, EC 3.1.3.5). Catalysed by 5'-nucleotidase: GCM10017556_22010; 5'-nucleotidase: GCM10017556_04630; 5'/3'-nucleotidase: surE.
Deoxyguanosine <=> Guanine. Deoxyguanosine + Orthophosphate <=> Guanine + 2-Deoxy-D-ribose 1-phosphate (R01969, EC 2.4.2.1). Catalysed by purine-nucleoside phosphorylase: deoD.
Guanine => GMP. GMP + Diphosphate <=> Guanine + 5-Phospho-alpha-D-ribose 1-diphosphate (R01229, EC 2.4.2.8). Catalysed by hypoxanthine phosphoribosyltransferase: hpt.
dGMP <=> dGDP. ATP + dGMP <=> ADP + dGDP (R02090, EC 2.7.4.8). Catalysed by guanylate kinase: GCM10017556_46940.
Uracil => UMP. UMP + Diphosphate <=> Uracil + 5-Phospho-alpha-D-ribose 1-diphosphate (R00966, EC 2.4.2.9). Catalysed by uracil phosphoribosyltransferase: upp (GCM10017556_33460); pyrimidine operon attenuation protein / uracil phosphoribosyltransferase: pyrR (GCM10017556_46850).
UMP => Uridine. UMP + H2O <=> Uridine + Orthophosphate (R00963, EC 3.1.3.5). Catalysed by 5'-nucleotidase: GCM10017556_22010; 5'-nucleotidase: GCM10017556_04630; 5'/3'-nucleotidase: surE.
Uridine <=> Uracil. Uridine + Orthophosphate <=> Uracil + alpha-D-Ribose 1-phosphate (R01876, EC 2.4.2.2). Catalysed by pyrimidine-nucleoside phosphorylase: GCM10017556_50660.
CMP => Cytidine. CMP + H2O <=> Cytidine + Orthophosphate (R00511, EC 3.1.3.5). Catalysed by 5'-nucleotidase: GCM10017556_22010; 5'-nucleotidase: GCM10017556_04630; 5'/3'-nucleotidase: surE.
CMP <=> CDP. ATP + CMP <=> ADP + CDP (R00512, EC 2.7.4.25). Catalysed by CMP/dCMP kinase: GCM10017556_46990, cmk (GCM10017556_47710).
Cytidine => Uridine. Cytidine + H2O <=> Uridine + Ammonia (R01878, EC 3.5.4.5). Catalysed by cytidine deaminase: GCM10017556_33240, GCM10017556_44350.
Cytidine <=> Cytosine. Cytidine + Orthophosphate <=> Cytosine + alpha-D-Ribose 1-phosphate (R02296, EC 2.4.2.2). Catalysed by pyrimidine-nucleoside phosphorylase: GCM10017556_50660.
dUMP => dUDP. ATP + dUMP <=> ADP + dUDP (R02098, EC 2.7.4.9). Catalysed by dTMP kinase: GCM10017556_13050, GCM10017556_23780, tmk.
dUMP => Deoxyuridine. dUMP + H2O <=> Deoxyuridine + Orthophosphate (R02102, EC 3.1.3.5). Catalysed by 5'-nucleotidase: GCM10017556_22010; 5'-nucleotidase: GCM10017556_04630; 5'/3'-nucleotidase: surE.
Deoxyuridine => dUMP. ATP + Deoxyuridine <=> ADP + dUMP (R02099, EC 2.7.1.21). Catalysed by thymidine kinase: tdk (GCM10017556_55090).
dCMP => Deoxycytidine. dCMP + H2O <=> Deoxycytidine + Orthophosphate (R01664, EC 3.1.3.5). Catalysed by 5'-nucleotidase: GCM10017556_22010; 5'-nucleotidase: GCM10017556_04630; 5'/3'-nucleotidase: surE.
dCMP <=> dCDP. ATP + dCMP <=> ADP + dCDP (R01665, EC 2.7.4.25). Catalysed by CMP/dCMP kinase: GCM10017556_46990, cmk.
Deoxycytidine => Deoxyuridine. Deoxycytidine + H2O <=> Deoxyuridine + Ammonia (R02485, EC 3.5.4.5). Catalysed by cytidine deaminase: GCM10017556_33240, GCM10017556_44350.
dCTP => dUTP. dCTP + H2O <=> dUTP + Ammonia (R02325, EC 3.5.4.13). Catalysed by dCTP deaminase: dcd (GCM10017556_26810).
dTMP => Thymidine. dTMP + H2O <=> Thymidine + Orthophosphate (R01569, EC 3.1.3.5). Catalysed by 5'-nucleotidase: GCM10017556_22010; 5'-nucleotidase: GCM10017556_04630; 5'/3'-nucleotidase: surE.
Thymidine => dTMP. ATP + Thymidine <=> ADP + dTMP (R01567, EC 2.7.1.21). Catalysed by thymidine kinase: tdk.
Thymidine <=> Thymine. Thymidine + Orthophosphate <=> Thymine + 2-Deoxy-D-ribose 1-phosphate (R01570, EC 2.4.2.2, 2.4.2.4). Catalysed by pyrimidine-nucleoside phosphorylase: GCM10017556_50660; thymidine phosphorylase: deoA (GCM10017556_33250).
dTTP => dTMP. dTTP + H2O <=> dTMP + Diphosphate (R11323, EC 3.6.1.-). Catalysed by nucleoside triphosphate pyrophosphatase: GCM10017556_33770.
Adenosine <=> AMP. ATP + Adenosine <=> ADP + AMP (R00185, EC 2.7.1.20). Catalysed by adenosine kinase: GCM10017556_08010.
Adenosine <=> Adenine. Adenosine + Orthophosphate <=> Adenine + alpha-D-Ribose 1-phosphate (R01561, EC 2.4.2.1). Catalysed by purine-nucleoside phosphorylase: deoD.
Xanthine => Xanthosine 5'-phosphate. Xanthosine 5'-phosphate + Diphosphate <=> Xanthine + 5-Phospho-alpha-D-ribose 1-diphosphate (R02142, EC 2.4.2.8). Catalysed by hypoxanthine phosphoribosyltransferase: hpt.
Xanthosine 5'-phosphate => Xanthosine. Xanthosine 5'-phosphate + H2O <=> Xanthosine + Orthophosphate (R02719, EC 3.1.3.5). Catalysed by 5'-nucleotidase: GCM10017556_22010; 5'-nucleotidase: GCM10017556_04630; 5'/3'-nucleotidase: surE.
Xanthosine <=> Xanthine. Xanthosine + Orthophosphate <=> Xanthine + alpha-D-Ribose 1-phosphate (R02297, EC 2.4.2.1). Catalysed by purine-nucleoside phosphorylase: deoD.
UTP => UMP. UTP + H2O <=> UMP + Diphosphate (R00662, EC 3.6.1.-). Catalysed by nucleoside triphosphate pyrophosphatase: GCM10017556_33770.
CTP => CMP. CTP + H2O <=> CMP + Diphosphate (R00515, EC 3.6.1.-). Catalysed by nucleoside triphosphate pyrophosphatase: GCM10017556_33770.
XTP => Xanthosine 5'-phosphate. XTP + H2O <=> Xanthosine 5'-phosphate + Diphosphate (R02720, EC 3.6.1.66). Catalysed by XTP/dITP diphosphohydrolase: GCM10017556_37080.
dIDP <=> dITP. ATP + dIDP <=> ADP + dITP (R03530, EC 2.7.4.6). Catalysed by nucleoside-diphosphate kinase: ndk.
dITP => 2'-Deoxyinosine 5'-phosphate. dITP + H2O <=> 2'-Deoxyinosine 5'-phosphate + Diphosphate (R03531, EC 3.6.1.66). Catalysed by XTP/dITP diphosphohydrolase: GCM10017556_37080.
2'-Deoxyinosine 5'-phosphate => Deoxyinosine. 2'-Deoxyinosine 5'-phosphate + H2O <=> Deoxyinosine + Orthophosphate (R12958, EC 3.1.3.5). Catalysed by 5'-nucleotidase: GCM10017556_22010; 5'-nucleotidase: GCM10017556_04630; 5'/3'-nucleotidase: surE.
Deoxyinosine <=> Hypoxanthine. Deoxyinosine + Orthophosphate <=> Hypoxanthine + 2-Deoxy-D-ribose 1-phosphate (R02748, EC 2.4.2.1). Catalysed by purine-nucleoside phosphorylase: deoD.
IDP <=> ITP. ATP + IDP <=> ADP + ITP (R00722, EC 2.7.4.6). Catalysed by nucleoside-diphosphate kinase: ndk.
dAMP <=> dADP. ATP + dAMP <=> ADP + dADP (R01547, EC 2.7.4.3). Catalysed by adenylate kinase: adk.
dAMP => Deoxyadenosine. dAMP + H2O <=> Deoxyadenosine + Orthophosphate (R02088, EC 3.1.3.5). Catalysed by 5'-nucleotidase: GCM10017556_22010; 5'-nucleotidase: GCM10017556_04630; 5'/3'-nucleotidase: surE.
Deoxyadenosine => Deoxyinosine. Deoxyadenosine + H2O <=> Deoxyinosine + Ammonia (R02556, EC 3.5.4.4). Catalysed by adenosine deaminase: add1.
Deoxyadenosine <=> Adenine. Deoxyadenosine + Orthophosphate <=> Adenine + 2-Deoxy-D-ribose 1-phosphate (R02557, EC 2.4.2.1). Catalysed by purine-nucleoside phosphorylase: deoD.

This pathway is Nucleotide metabolism - Micromonospora sagamiensis.
KEGG pathway msag01232
Class: Pathway map

## Modules complete in this genome
Adenine ribonucleotide biosynthesis, IMP => ADP,ATP (M00049)
Guanine ribonucleotide biosynthesis, IMP => GDP,GTP (M00050)
Pyrimidine ribonucleotide biosynthesis, UMP => UDP/UTP,CDP/CTP (M00052)
